One subsystem of Path2Models BMID000000141511, a genome-scale metabolic model of Lactococcus lactis subsp. cremoris (strain MG1363): 16 reactions and 15 genes.
The model assigns no subsystems; reactions are grouped by the KEGG pathway of their KEGG reaction, so a group may be only a fragment of its pathway. Arrows are two-way because the pipeline did not curate directions.

reaction | equation | compartment | EC | gene rule | PMID
pyruvate:pyruvate acetaldehydetransferase (decarboxylating) | H(+) + 2 pyruvate <=> CO(2) + 2-acetyllactate | intracellular | 2.2.1.6, 4.1.3.18 | llmg_1278 or llmg_1279 or llmg_1309 | -
2,3-Dihydroxy-3-methylbutanoate:NADP+ oxidoreductase (isomerizing) | H(+) + 2-acetyllactate + NADPH <=> NADP(+) + 2,3-dihydroxy-3-methylbutanoate | intracellular | 1.1.1.86 | llmg_1277 | -
2,3-Dihydroxy-3-methylbutanoate hydro-lyase | 2,3-dihydroxy-3-methylbutanoate <=> H2O + 3-methyl-2-oxobutanoate | intracellular | 4.2.1.9 | llmg_1280 | -
L-Valine:2-oxoglutarate aminotransferase | 3-methyl-2-oxobutanoate + L-glutamate <=> L-valine zwitterion + 2-oxoglutarate | intracellular | 2.6.1.42, 2.6.1.6 | llmg_1181 or llmg_0171 | -
(R)-Pantoate:NADP+ 2-oxidoreductase | H(+) + NADPH + 2-dehydropantoate <=> NADP(+) + (R)-pantoate | intracellular | 1.1.1.169 | llmg_1131 | -
N-[(R)-4'-Phosphopantothenoyl]-L-cysteine carboxy-lyase | H(+) + N-[(R)-4-phosphonatopantothenoyl]-L-cysteinate <=> CO(2) + D-pantetheine 4'-phosphate | intracellular | 4.1.1.36 | llmg_0543 | -
L-aspartate 1-carboxy-lyase (beta-alanine-forming) | H(+) + L-aspartate(1-) <=> CO(2) + beta-alanine zwitterion | intracellular | 4.1.1.11, 4.1.1.15 | llmg_1179 | -
ATP:pantothenate 4'-phosphotransferase | H(+) + D-pantetheine 4'-phosphate + ADP <=> pantetheine + ATP | intracellular | 2.7.1.33, 2.7.1.34 | llmg_1058 | -
ATP:pantetheine-4'-phosphate adenylyltransferase | H(+) + ATP + D-pantetheine 4'-phosphate <=> diphosphate(3-) + 3'-dephospho-CoA(2-) | intracellular | 2.7.7.3 | llmg_2443 | -
ATP:dephospho-CoA 3'-phosphotransferase | H(+) + CoA + ADP <=> ATP + 3'-dephospho-CoA(2-) | intracellular | 2.7.1.24 | llmg_0630 | -
Dephospho-CoA nucleotidohydrolase | H2O + 3'-dephospho-CoA(2-) <=> 2 H(+) + AMP + D-pantetheine 4'-phosphate | intracellular | 3.6.1.9 | llmg_2443 | -
(R)-4'-Phosphopantothenate:L-cysteine ligase | H(+) + diphosphate(3-) + AMP + N-[(R)-4-phosphonatopantothenoyl]-L-cysteinate <=> ATP + (R)-4'-phosphopantothenate + L-cysteine zwitterion | intracellular | 6.3.2.5 | llmg_0544 | -
(R)-4'-Phosphopantothenate:L-cysteine ligase | (R)-4'-phosphopantothenate + L-cysteine zwitterion + CTP(3-) <=> H(+) + diphosphate(3-) + CMP + N-[(R)-4-phosphonatopantothenoyl]-L-cysteinate | intracellular | 6.3.2.5 | llmg_0544 | -
ATP:pantothenate 4'-phosphotransferase | H(+) + N-[(R)-4-phosphonatopantothenoyl]-L-cysteinate + ADP <=> ATP + N-[(R)-pantothenoyl]-L-cysteinate | intracellular | 2.7.1.33 | llmg_1058 | -
ATP:pantothenate 4'-phosphotransferase | H(+) + (R)-4'-phosphopantothenate + ADP <=> ATP + (R)-pantothenate | intracellular | 2.7.1.33 | llmg_1058 | -
CoA:apo-[acyl-carrier-protein] pantetheinephosphotransferase | CoA + apo-[acyl-carrier protein] <=> adenosine 3',5'-bisphosphate + holo-[acyl-carrier protein] | intracellular | 2.7.8.-, 2.7.8.7 | llmg_1705 | -

Genes: llmg_1181, llmg_0171, llmg_1280, llmg_1278, llmg_1279, llmg_1309, llmg_0630, llmg_1705, llmg_1058, llmg_0543, llmg_0544, llmg_1131, llmg_1277, llmg_2443, llmg_1179

Subsystem: Pantothenate and CoA biosynthesis